One subsystem of AGORA2 Escherichia coli 2731150, a genome-scale metabolic model of Escherichia coli 2731150, version 2.01: 7 reactions and 6 genes.

1. CMP-N-acetylneuraminate:alpha-N-acetylneuraminyl-2,3-beta-D-galactoside alpha-2,8-N-acetylneuraminyltransferase
   CMP-N-acetyl-beta-neuraminate(2-) + alpha-N-acetylneuraminosyl-(2->3)-beta-D-galactosyl-(1->4)-beta-D-glucosylceramide(1-) ⇌ CMP + GD3 + proton  (cytosol)
   Genes: EC2731150_RS04250

2. CMP-N-acetylneuraminate:alpha-N-acetylneuraminyl-2,3-beta-D-galactoside alpha-2,8-N-acetylneuraminyltransferase
   alpha-N-Acetylneuraminyl-2,3-beta-D-galactosyl-R + CMP-N-acetyl-beta-neuraminate(2-) ⇌ alpha-N-Acetylneuraminyl-2,8-alpha-N-acetylneuraminyl-2,3-beta-D- galactosyl-R + CMP + proton  (cytosol)
   Genes: EC2731150_RS04250

3. Acylneuraminyl hydrolase
   N-acetylneuraminate + GT1b ⇌ GQ1 + Water  (cytosol)
   Genes: WP_000871506.1

4. Acylneuraminyl hydrolase
   N-acetylneuraminate + D-galactosyl-N-acylsphingosine + proton ⇌ N-Acetylneuraminyl-Galactosylceramide + Water  (cytosol)
   Genes: WP_000871506.1

5. beta-L-galactose-1-phosphate phosphohydrolase
   D-galactopyranose 1-phosphate + Water ⇌ L-Galactose + hydrogenphosphate  (cytosol)
   Genes: WP_001299673.1

6. D-Galactosyl-N-acetyl-D-galactosaminyl-(N-acetylneuraminyl)-D- galactosyl-D-glucosylceramide galactohydrolase
   ganglioside GM1 + Water ⇌ N-Acetyl-D-galactosaminyl-1,4-beta-N-acetylneuraminyl-2,3-alpha-D- galactosyl-1,4-beta-D-glucosylceramide + D-Galactose  (cytosol)
   Genes: EC2731150_RS03820

7. UDP-alpha-D-galactose:D-galactosyl-(1->4)-beta-D-glucosyl-R 3-beta-galactosyltransferase
   D-Galactosyl-1,4-beta-D-glucosyl-R + UDP-D-galactose(2-) ⇌ D-Galactosyl-1,3-beta-D-galactosyl-1,4-beta-D-glucosyl-R + proton + UDP  (cytosol)
   Genes: WP_000139654.1 or EC2731150_RS02815

Subsystem: N-glycan degradation